blankName (saracardoso/Metabolic_Models): Phosphatidylinositol phosphate metabolism
Organism: Homo sapiens
8 reactions and 9 genes.

1. Phosphatidylinositol-3,4-Bisphosphate 4-Phosphatase (MAR02782), EC 3.1.3.66
   H2O + phosphatidylinositol-4,5-bisphosphate → 1-phosphatidyl-1D-myo-inositol-5-phosphate + Pi  (nucleus)
   Evidence: PMID 11756679, 7556092, 7567999, 9295334, 9356448 Closed in the default model.

2. Phosphatidylinositol-3,4,5-Trisphosphate 3-Phosphatase (MAR02784), EC 3.1.3.67
   1-phosphatidyl-1D-myo-inositol-5-phosphate + H2O → PI pool + Pi  (nucleus)
   Evidence: PMID 7556092, 9367831 Closed in the default model.

3. Phospholipase D (MAR03779), EC 3.1.4.4
   H2O + PI pool → H+ + inositol + phosphatidate-LD-PI pool  (cytosol)
   Genes: PLD2
   Evidence: PMID 3135804 Closed in the default model.

4. Phospholipase D (MAR03786), EC 3.1.4.4
   H2O + PI pool → H+ + inositol + phosphatidate-LD-PI pool  (endoplasmic reticulum)
   Genes: PLD1
   Evidence: PMID 3135804 Closed in the default model.

5. Phosphatidylinositol-3,4-Bisphosphate 4-Phosphatase (MAR02781), EC 3.1.3.66
   H2O + phosphatidylinositol-4,5-bisphosphate ⇌ Pi + 1-phosphatidyl-1D-myo-inositol-5-phosphate  (mitochondria)
   Genes: OXSM
   Evidence: PMID 11756679, 7556092, 7567999, 9295334, 9356448

6. 1-Phosphatidylinositol 4-Kinase (MAR03303), EC 2.7.1.67
   ATP + 1-phosphatidyl-1D-myo-inositol-5-phosphate → ADP + H+ + phosphatidylinositol-4,5-bisphosphate  (mitochondria)
   Genes: PI4KB or PI4KA
   Evidence: PMID 10358929, 11493657, 7961848, 9211928

7. 1-Phosphatidylinositol-4-Phosphate 5-Kinase (MAR03004), EC 2.7.1.68
   ATP + phosphatidylinositol-3,5-bisphosphate → ADP + H+ + phosphatidylinositol-3,4,5-trisphosphate  (endoplasmic reticulum)
   Genes: PIP4K2A or PIP4K2C or PIP4K2B
   Evidence: PMID 10231032, 10358929, 11493657, 9211928 Closed in the default model.

8. Phosphatidylinositol-3,4,5-Trisphosphate 3-Phosphatase (MAR03776), EC 3.1.3.67
   H2O + phosphatidylinositol-3,4,5-trisphosphate → phosphatidylinositol-3,5-bisphosphate + Pi  (endoplasmic reticulum)
   Genes: TPTE2
   Evidence: PMID 7556092 Closed in the default model.